Cardiolipin Biosynthesis CL(i-12:0/20:0/i-21:0/22:0) (SMP0246153)

Organism: Homo sapiens
Category: Metabolite Pathway / Metabolic

Reactions among these elements
1. Dihydroxyacetone phosphate + NADH => Glycerol 3-phosphate + NAD; enzyme: Glycerol-3-phosphate dehydrogenase [NAD(+)], cytoplasmic (GPD1)
2. Isododecanoyl-CoA + Glycerol 3-phosphate => Coenzyme A + LysoPA(i-12:0/0:0); enzyme: Glycerol-3-phosphate acyltransferase (GPAM)

Proteins
Glycerol-3-phosphate dehydrogenase [NAD(+)], cytoplasmic (GPD1, P21695); 1-Acyl-sn-glycerol-3-phosphate acyltransferase epsilon (AGPAT5, Q9NUQ2); Phosphatidate cytidylyltransferase 2 (CDS2, O95674); CDP-diacylglycerol--glycerol-3-phosphate 3-phosphatidyltransferase, mitochondrial (PGS1, Q32NB8); Phosphatidylglycerophosphatase and protein-tyrosine phosphatase 1 (PTPMT1, Q8WUK0); Cardiolipin synthase (CRLS1, Q9UJA2); Glycerol-3-phosphate acyltransferase

Genes in the diagram
GPAM

Metabolites
Coenzyme A; Cytidine monophosphate; Cytidine triphosphate; Dihydroxyacetone phosphate; Eicosanoyl-CoA; Glycerol 3-phosphate; Hydrogen Ion; Isododecanoyl-CoA; LysoPA(i-12:0/0:0); NAD; NADH; PG(16:0/16:0); Phosphate; Pyrophosphate; Water

Description
Cardiolipin (CL) is an important component of the inner mitochondrial membrane where it constitutes about 20% of the total lipid composition. It is essential for the optimal function of numerous enzymes that are involved in mitochondrial energy metabolism (Wikipedia). Cardiolipin biosynthesis occurs mainly in the mitochondria, but there also exists an alternative synthesis route for CDP-diacylglycerol that takes place in the endoplasmic reticulum. This second route may supplement this pathway. All membrane-localized enzymes are coloured dark green in the image. First, dihydroxyacetone phosphate (or glycerone phosphate) from glycolysis is used by the cytosolic enzyme glycerol-3-phosphate dehydrogenase [NAD(+)] to synthesize sn-glycerol 3-phosphate. Second, the mitochondrial outer membrane enzyme glycerol-3-phosphate acyltransferase esterifies an acyl-group to the sn-1 position of sn-glycerol 3-phosphate to form 1-acyl-sn-glycerol 3-phosphate (lysophosphatidic acid or LPA). Third, the enzyme 1-acyl-sn-glycerol-3-phosphate acyltransferase converts LPA into phosphatidic acid (PA or 1,2-diacyl-sn-glycerol 3-phosphate) by esterifying an acyl-group to the sn-2 position of the glycerol backbone. PA is then transferred to the inner mitochondrial membrane to continue cardiolipin synthesis. Fourth, magnesium-dependent phosphatidate cytidylyltransferase catalyzes the conversion of PA into CDP-diacylglycerol. Fifth, CDP-diacylglycerol--glycerol-3-phosphate 3-phosphatidyltransferase synthesizes phosphatidylglycerophosphate (PGP). Sixth, phosphatidylglycerophosphatase and protein-tyrosine phosphatase dephosphorylates PGP to form phosphatidylglycerol (PG). Last, cardiolipin synthase catalyzes the synthesis of cardiolipin by transferring a phosphatidyl group from a second CDP-diacylglycerol to PG. It requires a divalent metal cation cofactor.

References
PMID 16678169, PMID 21173190, PMID 22409430, PMID 18238778, PMID 16460752, PMID 24549054, PMID 7772607, PMID 14702039, PMID 17974005